One subsystem of AGORA2 Escherichia coli P0301867 1, a genome-scale metabolic model of Escherichia coli P0301867 1, version 2.01: 1143 reactions (part 5 of 6).

reaction | equation | compartment | EC | gene rule | PMID
Misonidazole diffusion extracellular to periplasm | Misonidazole [extracellular space] <=> Misonidazole [periplasm] | several | - | - | -
Menaquinone Secretion/ Uptake (Menaquinone 8), periplasmatic | Menaquinone 8 [cytosol] <=> Menaquinone 8 [periplasm] | several | - | - | -
Menaquinone 8 diffusion extracellular to periplasm | Menaquinone 8 [extracellular space] <=> Menaquinone 8 [periplasm] | several | - | - | -
Mn2+ diffusion extracellular to periplasm | Mn2+ [extracellular space] <=> Mn2+ [periplasm] | several | - | - | -
manganese transport in via proton symport, periplasmatic | proton [periplasm] + Mn2+ [periplasm] => proton [cytosol] + Mn2+ [cytosol] | several | - | - | -
D-Mannitol diffusion extracellular to periplasm | D-Mannitol [extracellular space] <=> D-Mannitol [periplasm] | several | - | - | -
mannitol transport via PEP:Pyr PTS, periplasmatic | D-Mannitol [periplasm] + Phosphoenolpyruvate [cytosol] => D-Mannitol 1-phosphate [cytosol] + Pyruvate [cytosol] | several | - | - | -
3-(n-Morpholino)Propanesulfonic Acid diffusion extracellular to periplasm | 3-(n-Morpholino)Propanesulfonic Acid [extracellular space] <=> 3-(n-Morpholino)Propanesulfonic Acid [periplasm] | several | - | - | -
MOPS transport via ABC system, periplasmatic | ATP [cytosol] + Water [cytosol] + 3-(n-Morpholino)Propanesulfonic Acid [periplasm] => ADP [cytosol] + proton [cytosol] + 3-(n-Morpholino)Propanesulfonic Acid [cytosol] + hydrogenphosphate [cytosol] | several | - | - | -
Menaquinone 7 secretion, periplasmatic | Menaquinone 7 [cytosol] => Menaquinone 7 [periplasm] | several | - | - | -
Menaquinone 7 diffusion extracellular to periplasm | Menaquinone 7 [extracellular space] <=> Menaquinone 7 [periplasm] | several | - | - | -
Morphine 3-Glucuronide diffusion extracellular to periplasm | Morphine 3-Glucuronide [extracellular space] <=> Morphine 3-Glucuronide [periplasm] | several | - | - | -
Glucuronate transport in via proton symport Morphine 3-Glucuronide, periplasmatic | proton [periplasm] + Morphine 3-Glucuronide [periplasm] => proton [cytosol] + Morphine 3-Glucuronide [cytosol] | several | - | - | -
Morphine 6-Glucuronide diffusion extracellular to periplasm | Morphine 6-Glucuronide [extracellular space] <=> Morphine 6-Glucuronide [periplasm] | several | - | - | -
Glucuronate transport in via proton symport Morphine 6-Glucuronide, periplasmatic | proton [periplasm] + Morphine 6-Glucuronide [periplasm] => proton [cytosol] + Morphine 6-Glucuronide [cytosol] | several | - | - | -
beta-glucuronidase reaction product export Morphine, periplasmatic | Morphine [cytosol] => Morphine [periplasm] | several | - | - | -
Morphine diffusion extracellular to periplasm | Morphine [extracellular space] <=> Morphine [periplasm] | several | - | - | -
methanesulfonate diffusion extracellular to periplasm | methanesulfonate [extracellular space] <=> methanesulfonate [periplasm] | several | - | - | -
methanesulfonate transport via ABC system (periplasm), periplasmatic | ATP [cytosol] + Water [cytosol] + methanesulfonate [periplasm] => ADP [cytosol] + proton [cytosol] + methanesulfonate [cytosol] + hydrogenphosphate [cytosol] | several | - | - | -
Transport of Thf, Extracellular , periplasmatic | 5-Methyltetrahydrofolate [cytosol] => 5-Methyltetrahydrofolate [periplasm] | several | - | - | -
Metronidazole Beta-D-Glucuronide diffusion extracellular to periplasm | Metronidazole Beta-D-Glucuronide [extracellular space] <=> Metronidazole Beta-D-Glucuronide [periplasm] | several | - | - | -
Glucuronate transport in via proton symport Metronidazole Beta-D-Glucuronide, periplasmatic | proton [periplasm] + Metronidazole Beta-D-Glucuronide [periplasm] => proton [cytosol] + Metronidazole Beta-D-Glucuronide [cytosol] | several | - | - | -
beta-glucuronidase reaction product export Metronidazole, periplasmatic | Metronidazole [cytosol] => Metronidazole [periplasm] | several | - | - | -
Metronidazole diffusion extracellular to periplasm | Metronidazole [extracellular space] <=> Metronidazole [periplasm] | several | - | - | -
Sodium diffusion extracellular to periplasm | Sodium [extracellular space] <=> Sodium [periplasm] | several | - | - | -
Nicotinic acid transport by proton symport reversible, periplasmatic | proton [cytosol] + Nicotinate [cytosol] <=> proton [periplasm] + Nicotinate [periplasm] | several | - | - | -
Nicotinate diffusion extracellular to periplasm | Nicotinate [extracellular space] <=> Nicotinate [periplasm] | several | - | - | -
Sodium Proton Antiporter (H:Na Is 1:1), periplasmatic | proton [periplasm] + Sodium [cytosol] <=> proton [cytosol] + Sodium [periplasm] | several | - | - | -
Nicotinamide transport by proton symport reversible, periplasmatic | proton [cytosol] + Nicotinamide [cytosol] <=> proton [periplasm] + Nicotinamide [periplasm] | several | - | - | -
Nicotinamide diffusion extracellular to periplasm | Nicotinamide [extracellular space] <=> Nicotinamide [periplasm] | several | - | - | -
Nitrosochloramphenicol diffusion extracellular to periplasm | Nitrosochloramphenicol [extracellular space] <=> Nitrosochloramphenicol [periplasm] | several | - | - | -
Transport of Ammonium ion, periplasmatic | Ammonium [periplasm] <=> Ammonium [cytosol] | several | - | - | -
Ammonium diffusion extracellular to periplasm | Ammonium [extracellular space] <=> Ammonium [periplasm] | several | - | - | -
NMN diffusion extracellular to periplasm | NMN [extracellular space] <=> NMN [periplasm] | several | - | - | -
NMN permease, periplasmatic | NMN [periplasm] => NMN [cytosol] | several | - | - | -
Nitrite diffusion extracellular to periplasm | Nitrite [extracellular space] <=> Nitrite [periplasm] | several | - | - | -
nitrite transport in via proton symport, irreversible, periplasmatic | proton [periplasm] + Nitrite [periplasm] => proton [cytosol] + Nitrite [cytosol] | several | - | - | -
nitrate transport in via nitrite antiport, periplasmatic | Nitrite [cytosol] + Nitrate [periplasm] => Nitrite [periplasm] + Nitrate [cytosol] | several | - | - | -
Nitrate diffusion extracellular to periplasm | Nitrate [extracellular space] <=> Nitrate [periplasm] | several | - | - | -
nitrate transport via ABC system, periplasmatic | ATP [cytosol] + Water [cytosol] + Nitrate [periplasm] => ADP [cytosol] + proton [cytosol] + Nitrate [cytosol] + hydrogenphosphate [cytosol] | several | 3.6.3.26 | - | -
Nisoldipine (M5) Glucuronide diffusion extracellular to periplasm | Nisoldipine (M5) Glucuronide [extracellular space] <=> Nisoldipine (M5) Glucuronide [periplasm] | several | - | - | -
Glucuronate transport in via proton symport Nisoldipine (M5) Glucuronide, periplasmatic | proton [periplasm] + Nisoldipine (M5) Glucuronide [periplasm] => proton [cytosol] + Nisoldipine (M5) Glucuronide [cytosol] | several | - | - | -
beta-glucuronidase reaction product export Nisoldipine (M5), periplasmatic | Nisoldipine (M5) [cytosol] => Nisoldipine (M5) [periplasm] | several | - | - | -
Nisoldipine (M5) diffusion extracellular to periplasm | Nisoldipine (M5) [extracellular space] <=> Nisoldipine (M5) [periplasm] | several | - | - | -
Norverapamil Glucuronide diffusion extracellular to periplasm | Norverapamil Glucuronide [extracellular space] <=> Norverapamil Glucuronide [periplasm] | several | - | - | -
Glucuronate transport in via proton symport Norverapamil Glucuronide, periplasmatic | proton [periplasm] + Norverapamil Glucuronide [periplasm] => proton [cytosol] + Norverapamil Glucuronide [cytosol] | several | - | - | -
Norverapamil diffusion extracellular to periplasm | Norverapamil [extracellular space] <=> Norverapamil [periplasm] | several | - | - | -
Nitrazepam, Benzalin, Neozepam diffusion extracellular to periplasm | Nitrazepam, Benzalin, Neozepam [extracellular space] <=> Nitrazepam, Benzalin, Neozepam [periplasm] | several | - | - | -
N-Hydroxylated Phenacetin Glucuronide diffusion extracellular to periplasm | N-Hydroxylated Phenacetin Glucuronide [extracellular space] <=> N-Hydroxylated Phenacetin Glucuronide [periplasm] | several | - | - | -
Glucuronate transport in via proton symport N-Hydroxylated Phenacetin Glucuronide, periplasmatic | N-Hydroxylated Phenacetin Glucuronide [periplasm] + proton [periplasm] => N-Hydroxylated Phenacetin Glucuronide [cytosol] + proton [cytosol] | several | - | - | -
beta-glucuronidase reaction product export N-Hydroxylated Phenacetin, periplasmatic | N-Hydroxylated Phenacetin [cytosol] => N-Hydroxylated Phenacetin [periplasm] | several | - | - | -
N-Hydroxylated Phenacetin diffusion extracellular to periplasm | N-Hydroxylated Phenacetin [extracellular space] <=> N-Hydroxylated Phenacetin [periplasm] | several | - | - | -
O2 transport in via diffusion, periplasmatic | O2 [periplasm] => O2 [cytosol] | several | - | - | -
O2 diffusion extracellular to periplasm | O2 [extracellular space] <=> O2 [periplasm] | several | - | - | -
octadecanoate (n-C18:0) diffusion extracellular to periplasm | octadecanoate (n-C18:0) [extracellular space] <=> octadecanoate (n-C18:0) [periplasm] | several | - | - | -
Octadecanoate transport via proton symport, periplasmatic | proton [periplasm] + octadecanoate (n-C18:0) [periplasm] => proton [cytosol] + octadecanoate (n-C18:0) [cytosol] | several | - | - | -
O-Desmethylepigalantamine Glucuronide diffusion extracellular to periplasm | O-Desmethylepigalantamine Glucuronide [extracellular space] <=> O-Desmethylepigalantamine Glucuronide [periplasm] | several | - | - | -
Glucuronate transport in via proton symport O-Desmethylepigalantamine Glucuronide, periplasmatic | proton [periplasm] + O-Desmethylepigalantamine Glucuronide [periplasm] => proton [cytosol] + O-Desmethylepigalantamine Glucuronide [cytosol] | several | - | - | -
beta-glucuronidase reaction product export O-Desmethylepigalantamine, periplasmatic | O-Desmethylepigalantamine [cytosol] => O-Desmethylepigalantamine [periplasm] | several | - | - | -
O-Desmethylepigalantamine diffusion extracellular to periplasm | O-Desmethylepigalantamine [extracellular space] <=> O-Desmethylepigalantamine [periplasm] | several | - | - | -
O-Desmethylgalantamine Glucuronide diffusion extracellular to periplasm | O-Desmethylgalantamine Glucuronide [extracellular space] <=> O-Desmethylgalantamine Glucuronide [periplasm] | several | - | - | -
Glucuronate transport in via proton symport O-Desmethylgalantamine Glucuronide, periplasmatic | proton [periplasm] + O-Desmethylgalantamine Glucuronide [periplasm] => proton [cytosol] + O-Desmethylgalantamine Glucuronide [cytosol] | several | - | - | -
beta-glucuronidase reaction product export O-Desmethylgalantamine, periplasmatic | O-Desmethylgalantamine [cytosol] => O-Desmethylgalantamine [periplasm] | several | - | - | -
O-Desmethylgalantamine diffusion extracellular to periplasm | O-Desmethylgalantamine [extracellular space] <=> O-Desmethylgalantamine [periplasm] | several | - | - | -
Etravarine Monohydroxylated Glucuronide (M7) diffusion extracellular to periplasm | Etravarine Monohydroxylated Glucuronide (M7) [extracellular space] <=> Etravarine Monohydroxylated Glucuronide (M7) [periplasm] | several | - | - | -
Glucuronate transport in via proton symport Etravarine Monohydroxylated Glucuronide (M7), periplasmatic | proton [periplasm] + Etravarine Monohydroxylated Glucuronide (M7) [periplasm] => proton [cytosol] + Etravarine Monohydroxylated Glucuronide (M7) [cytosol] | several | - | - | -
beta-glucuronidase reaction product export Etravarine Monohydroxylated (M1  M2  M3), periplasmatic | Etravarine Monohydroxylated (M1, M2, M3) [cytosol] => Etravarine Monohydroxylated (M1, M2, M3) [periplasm] | several | - | - | -
Etravarine Monohydroxylated (M1, M2, M3) diffusion extracellular to periplasm | Etravarine Monohydroxylated (M1, M2, M3) [extracellular space] <=> Etravarine Monohydroxylated (M1, M2, M3) [periplasm] | several | - | - | -
Phenobarbital O-Glucuronide diffusion extracellular to periplasm | Phenobarbital O-Glucuronide [extracellular space] <=> Phenobarbital O-Glucuronide [periplasm] | several | - | - | -
Glucuronate transport in via proton symport Phenobarbital O-Glucuronide, periplasmatic | proton [periplasm] + Phenobarbital O-Glucuronide [periplasm] => proton [cytosol] + Phenobarbital O-Glucuronide [cytosol] | several | - | - | -
beta-glucuronidase reaction product export P-Hydroxyphenobarbital, periplasmatic | P-Hydroxyphenobarbital [cytosol] => P-Hydroxyphenobarbital [periplasm] | several | - | - | -
P-Hydroxyphenobarbital diffusion extracellular to periplasm | P-Hydroxyphenobarbital [extracellular space] <=> P-Hydroxyphenobarbital [periplasm] | several | - | - | -
phenylacetate diffusion extracellular to periplasm | phenylacetate [extracellular space] <=> phenylacetate [periplasm] | several | - | - | -
phenylacetate transport in via proton symporter, periplasmatic | proton [periplasm] + phenylacetate [periplasm] <=> proton [cytosol] + phenylacetate [cytosol] | several | - | - | -
Lead diffusion extracellular to periplasm | Lead [extracellular space] <=> Lead [periplasm] | several | - | - | -
Lead (Pb+2) ABC transporter, periplasmatic | ATP [cytosol] + Water [cytosol] + Lead [cytosol] => ADP [cytosol] + proton [cytosol] + Lead [periplasm] + hydrogenphosphate [cytosol] | several | - | - | -
p-Cresol diffusion extracellular to periplasm | p-Cresol [extracellular space] <=> p-Cresol [periplasm] | several | - | - | -
p-cresol transport via proton symport, periplasmatic | proton [periplasm] + p-Cresol [periplasm] <=> proton [cytosol] + p-Cresol [cytosol] | several | - | - | -
Protoheme diffusion extracellular to periplasm | Protoheme [extracellular space] <=> Protoheme [periplasm] | several | - | - | -
Heme transport via ABC system, periplasmatic | ATP [cytosol] + Water [cytosol] + Protoheme [periplasm] => ADP [cytosol] + proton [cytosol] + Protoheme [cytosol] + hydrogenphosphate [cytosol] | several | - | - | -
L-phenylalanine diffusion extracellular to periplasm | L-phenylalanine [extracellular space] <=> L-phenylalanine [periplasm] | several | - | - | -
L-phenylalanine transport via proton symport, periplasmatic | proton [periplasm] + L-phenylalanine [periplasm] => proton [cytosol] + L-phenylalanine [cytosol] | several | - | - | -
Transport of L-Phenylalanine  via Diffusion, periplasmatic | L-phenylalanine [periplasm] <=> L-phenylalanine [cytosol] | several | - | - | -
3-(3-Hydroxyphenyl)Propionate Glucuronide diffusion extracellular to periplasm | 3-(3-Hydroxyphenyl)Propionate Glucuronide [extracellular space] <=> 3-(3-Hydroxyphenyl)Propionate Glucuronide [periplasm] | several | - | - | -
Glucuronate transport in via proton symport 3-(3-Hydroxyphenyl)Propionate Glucuronide, periplasmatic | proton [periplasm] + 3-(3-Hydroxyphenyl)Propionate Glucuronide [periplasm] => proton [cytosol] + 3-(3-Hydroxyphenyl)Propionate Glucuronide [cytosol] | several | - | - | -
beta-glucuronidase reaction product export 3-(3-hydroxyphenyl)propionate, periplasmatic | p-hydroxyphenylpropionic acid [cytosol] => p-hydroxyphenylpropionic acid [periplasm] | several | - | - | -
p-hydroxyphenylpropionic acid diffusion extracellular to periplasm | p-hydroxyphenylpropionic acid [extracellular space] <=> p-hydroxyphenylpropionic acid [periplasm] | several | - | - | -
Phenacetin Glucuronide diffusion extracellular to periplasm | Phenacetin Glucuronide [extracellular space] <=> Phenacetin Glucuronide [periplasm] | several | - | - | -
Glucuronate transport in via proton symport Phenacetin Glucuronide, periplasmatic | proton [periplasm] + Phenacetin Glucuronide [periplasm] => proton [cytosol] + Phenacetin Glucuronide [cytosol] | several | - | - | -
Pimelate diffusion extracellular to periplasm | Pimelate [extracellular space] <=> Pimelate [periplasm] | several | - | - | -
pimelate transport via diffusion, reversible, periplasmatic | Pimelate [periplasm] <=> Pimelate [cytosol] | several | - | - | -
phosphate transport via ABC system, periplasmatic | ATP [cytosol] + Water [cytosol] + hydrogenphosphate [periplasm] => ADP [cytosol] + proton [cytosol] + 2 hydrogenphosphate [cytosol] | several | - | - | -
PIt6b irreversible, periplasmatic | proton [periplasm] + hydrogenphosphate [periplasm] => proton [cytosol] + hydrogenphosphate [cytosol] | several | - | - | -
PIt7ir, periplasmatic | 3 Sodium [periplasm] + hydrogenphosphate [periplasm] => 3 Sodium [cytosol] + hydrogenphosphate [cytosol] | several | - | - | -
hydrogenphosphate diffusion extracellular to periplasm | hydrogenphosphate [extracellular space] <=> hydrogenphosphate [periplasm] | several | - | - | -
(R)-Pantothenate diffusion extracellular to periplasm | (R)-Pantothenate [extracellular space] <=> (R)-Pantothenate [periplasm] | several | - | - | -
Pantothenate sodium symporter, periplasmatic | Sodium [periplasm] + (R)-Pantothenate [periplasm] => Sodium [cytosol] + (R)-Pantothenate [cytosol] | several | - | - | -
Propionate transport via proton symport reversible, periplasmatic | proton [cytosol] + Propionate [cytosol] <=> proton [periplasm] + Propionate [periplasm] | several | - | - | -
propionate diffusion extracellular to periplasm | Propionate [extracellular space] <=> Propionate [periplasm] | several | - | - | -
Diphosphate export via proton symport, periplasmatic | proton [cytosol] + Diphosphate [cytosol] => proton [periplasm] + Diphosphate [periplasm] | several | - | - | -
Diphosphate diffusion extracellular to periplasm | Diphosphate [extracellular space] <=> Diphosphate [periplasm] | several | - | - | -
Phenylpropanoate diffusion extracellular to periplasm | Phenylpropanoate [extracellular space] <=> Phenylpropanoate [periplasm] | several | - | - | -
3-phenylpropionate transport via proton symport, reversible, periplasmatic | proton [periplasm] + Phenylpropanoate [periplasm] <=> proton [cytosol] + Phenylpropanoate [cytosol] | several | - | - | -
Probenecid Acyl Beta-D-Glucuronide diffusion extracellular to periplasm | Probenecid Acyl Beta-D-Glucuronide [extracellular space] <=> Probenecid Acyl Beta-D-Glucuronide [periplasm] | several | - | - | -
Glucuronate transport in via proton symport Probenecid Acyl Beta-D-Glucuronide, periplasmatic | proton [periplasm] + Probenecid Acyl Beta-D-Glucuronide [periplasm] => proton [cytosol] + Probenecid Acyl Beta-D-Glucuronide [cytosol] | several | - | - | -
beta-glucuronidase reaction product export Probenecid, periplasmatic | Probenecid [cytosol] => Probenecid [periplasm] | several | - | - | -
Probenecid diffusion extracellular to periplasm | Probenecid [extracellular space] <=> Probenecid [periplasm] | several | - | - | -
Prontosil Glucuronide diffusion extracellular to periplasm | Prontosil Glucuronide [extracellular space] <=> Prontosil Glucuronide [periplasm] | several | - | - | -
Glucuronate transport in via proton symport Prontosil Glucuronide, periplasmatic | proton [periplasm] + Prontosil Glucuronide [periplasm] => proton [cytosol] + Prontosil Glucuronide [cytosol] | several | - | - | -
beta-glucuronidase reaction product export Prontosil, periplasmatic | Prontosil [cytosol] => Prontosil [periplasm] | several | - | - | -
Prontosil diffusion extracellular to periplasm | Prontosil [extracellular space] <=> Prontosil [periplasm] | several | - | - | -
Propranolol Glucuronide diffusion extracellular to periplasm | Propranolol Glucuronide [extracellular space] <=> Propranolol Glucuronide [periplasm] | several | - | - | -
Glucuronate transport in via proton symport Propranolol Glucuronide, periplasmatic | proton [periplasm] + Propranolol Glucuronide [periplasm] => proton [cytosol] + Propranolol Glucuronide [cytosol] | several | - | - | -
beta-glucuronidase reaction product export Propranolol, periplasmatic | Propranolol [cytosol] => Propranolol [periplasm] | several | - | - | -
Propranolol diffusion extracellular to periplasm | Propranolol [extracellular space] <=> Propranolol [periplasm] | several | - | - | -
L-proline diffusion extracellular to periplasm | L-proline [extracellular space] <=> L-proline [periplasm] | several | - | - | -
Transport of Proline via Pat4, periplasmatic | L-proline [periplasm] <=> L-proline [cytosol] | several | - | - | -
L-proline transport via ABC system, periplasmatic | ATP [cytosol] + Water [cytosol] + L-proline [periplasm] => ADP [cytosol] + proton [cytosol] + hydrogenphosphate [cytosol] + L-proline [cytosol] | several | - | - | -
L proline transport in via proton symport, periplasmatic | proton [periplasm] + L-proline [periplasm] => proton [cytosol] + L-proline [cytosol] | several | - | - | -
Na+/Proline-L Symporter, periplasmatic | Sodium [periplasm] + L-proline [periplasm] => Sodium [cytosol] + L-proline [cytosol] | several | - | - | -
Paroxetine Mii Glucuronide diffusion extracellular to periplasm | Paroxetine Mii Glucuronide [extracellular space] <=> Paroxetine Mii Glucuronide [periplasm] | several | - | - | -
Glucuronate transport in via proton symport Paroxetine Mii Glucuronide, periplasmatic | proton [periplasm] + Paroxetine Mii Glucuronide [periplasm] => proton [cytosol] + Paroxetine Mii Glucuronide [cytosol] | several | - | - | -
beta-glucuronidase reaction product export Paroxetine Mii, periplasmatic | Paroxetine Mii [cytosol] => Paroxetine Mii [periplasm] | several | - | - | -
Paroxetine Mii diffusion extracellular to periplasm | Paroxetine Mii [extracellular space] <=> Paroxetine Mii [periplasm] | several | - | - | -
Paroxetine Mi Glucuronide diffusion extracellular to periplasm | Paroxetine Mi Glucuronide [extracellular space] <=> Paroxetine Mi Glucuronide [periplasm] | several | - | - | -
Glucuronate transport in via proton symport Paroxetine Mi Glucuronide, periplasmatic | proton [periplasm] + Paroxetine Mi Glucuronide [periplasm] => proton [cytosol] + Paroxetine Mi Glucuronide [cytosol] | several | - | - | -
beta-glucuronidase reaction product export Paroxetine Mi, periplasmatic | Paroxetine Mi [cytosol] => Paroxetine Mi [periplasm] | several | - | - | -
Paroxetine Mi diffusion extracellular to periplasm | Paroxetine Mi [extracellular space] <=> Paroxetine Mi [periplasm] | several | - | - | -
pitavastatin-glucuronide diffusion extracellular to periplasm | pitavastatin-glucuronide [extracellular space] <=> pitavastatin-glucuronide [periplasm] | several | - | - | -
Glucuronate transport in via proton symport pitavastatin-glucuronide, periplasmatic | proton [periplasm] + pitavastatin-glucuronide [periplasm] => proton [cytosol] + pitavastatin-glucuronide [cytosol] | several | - | - | -
beta-glucuronidase reaction product export pitavastatin, periplasmatic | pitavastatin [cytosol] => pitavastatin [periplasm] | several | - | - | -
pitavastatin diffusion extracellular to periplasm | pitavastatin [extracellular space] <=> pitavastatin [periplasm] | several | - | - | -
pravastatin glucuronide diffusion extracellular to periplasm | pravastatin glucuronide [extracellular space] <=> pravastatin glucuronide [periplasm] | several | - | - | -
Glucuronate transport in via proton symport pravastatin glucuronide, periplasmatic | proton [periplasm] + pravastatin glucuronide [periplasm] => proton [cytosol] + pravastatin glucuronide [cytosol] | several | - | - | -
beta-glucuronidase reaction product export pravastatin, periplasmatic | pravastatin [cytosol] => pravastatin [periplasm] | several | - | - | -
pravastatin diffusion extracellular to periplasm | pravastatin [extracellular space] <=> pravastatin [periplasm] | several | - | - | -
Pyridoxamine diffusion extracellular to periplasm | Pyridoxamine [extracellular space] <=> Pyridoxamine [periplasm] | several | - | - | -
Pyridoxamine transport via ECF transporter, periplasmatic | ATP [cytosol] + Water [cytosol] + Pyridoxamine [periplasm] => ADP [cytosol] + proton [cytosol] + hydrogenphosphate [cytosol] + Pyridoxamine [cytosol] | several | - | - | -
Pyridoxine diffusion extracellular to periplasm | Pyridoxine [extracellular space] <=> Pyridoxine [periplasm] | several | - | - | -
Pyridoxine transport via ECF transporter, periplasmatic | ATP [cytosol] + Water [cytosol] + Pyridoxine [periplasm] => ADP [cytosol] + proton [cytosol] + hydrogenphosphate [cytosol] + Pyridoxine [cytosol] | several | - | - | -
Pyridoxal diffusion extracellular to periplasm | Pyridoxal [extracellular space] <=> Pyridoxal [periplasm] | several | - | - | -
Pyridoxal transport via ECF transporter, periplasmatic | ATP [cytosol] + Water [cytosol] + Pyridoxal [periplasm] => ADP [cytosol] + proton [cytosol] + hydrogenphosphate [cytosol] + Pyridoxal [cytosol] | several | - | - | -
Ubiquinone-8 diffusion extracellular to periplasm | Ubiquinone-8 [extracellular space] <=> Ubiquinone-8 [periplasm] | several | - | - | -
Lactam N-Glucuronide Of R406 diffusion extracellular to periplasm | Lactam N-Glucuronide Of R406 [extracellular space] <=> Lactam N-Glucuronide Of R406 [periplasm] | several | - | - | -
Glucuronate transport in via proton symport Lactam N-Glucuronide Of R406, periplasmatic | proton [periplasm] + Lactam N-Glucuronide Of R406 [periplasm] => proton [cytosol] + Lactam N-Glucuronide Of R406 [cytosol] | several | - | - | -
beta-glucuronidase reaction product export R406, periplasmatic | R406 [cytosol] => R406 [periplasm] | several | - | - | -
R406 diffusion extracellular to periplasm | R406 [extracellular space] <=> R406 [periplasm] | several | - | - | -
Glucuronide R529 diffusion extracellular to periplasm | Glucuronide R529 [extracellular space] <=> Glucuronide R529 [periplasm] | several | - | - | -
Glucuronate transport in via proton symport Glucuronide R529, periplasmatic | proton [periplasm] + Glucuronide R529 [periplasm] => proton [cytosol] + Glucuronide R529 [cytosol] | several | - | - | -
beta-glucuronidase reaction product export R529, periplasmatic | R529 [cytosol] => R529 [periplasm] | several | - | - | -
R529 diffusion extracellular to periplasm | R529 [extracellular space] <=> R529 [periplasm] | several | - | - | -
R788 (Fostamatinib) diffusion extracellular to periplasm | R788 (Fostamatinib) [extracellular space] <=> R788 (Fostamatinib) [periplasm] | several | - | - | -
regorafenib-N-?î?Ö-glucuronide diffusion extracellular to periplasm | regorafenib-N-ß-glucuronide [extracellular space] <=> regorafenib-N-ß-glucuronide [periplasm] | several | - | - | -
Glucuronate transport in via proton symport regorafenib-glucuronide, periplasmatic | proton [periplasm] + regorafenib-N-ß-glucuronide [periplasm] => proton [cytosol] + regorafenib-N-ß-glucuronide [cytosol] | several | - | - | -
beta-glucuronidase reaction product export regorafenib, periplasmatic | Regorafenib [cytosol] => Regorafenib [periplasm] | several | - | - | -
Regorafenib diffusion extracellular to periplasm | Regorafenib [extracellular space] <=> Regorafenib [periplasm] | several | - | - | -
Repaglinide Acyl-Beta-D-Glucuronide diffusion extracellular to periplasm | Repaglinide Acyl-Beta-D-Glucuronide [extracellular space] <=> Repaglinide Acyl-Beta-D-Glucuronide [periplasm] | several | - | - | -
Glucuronate transport in via proton symport Repaglinide Acyl-Beta-D-Glucuronide, periplasmatic | proton [periplasm] + Repaglinide Acyl-Beta-D-Glucuronide [periplasm] => proton [cytosol] + Repaglinide Acyl-Beta-D-Glucuronide [cytosol] | several | - | - | -
beta-glucuronidase reaction product export Repaglinide, periplasmatic | Repaglinide [cytosol] => Repaglinide [periplasm] | several | - | - | -
Repaglinide diffusion extracellular to periplasm | Repaglinide [extracellular space] <=> Repaglinide [periplasm] | several | - | - | -
Riboflavin diffusion extracellular to periplasm | Riboflavin [extracellular space] <=> Riboflavin [periplasm] | several | - | - | -
riboflavin transport in via proton symport reversible, periplasmatic | proton [periplasm] + Riboflavin [periplasm] <=> proton [cytosol] + Riboflavin [cytosol] | several | - | - | -
D-ribose diffusion extracellular to periplasm | D-ribose [extracellular space] <=> D-ribose [periplasm] | several | - | - | -
D-ribose transport via ABC system, periplasmatic | ATP [cytosol] + Water [cytosol] + D-ribose [periplasm] => ADP [cytosol] + proton [cytosol] + hydrogenphosphate [cytosol] + D-ribose [cytosol] | several | 3.6.3.17 | - | -
D-ribose transport out via ABC system, periplasmatic | ATP [cytosol] + Water [cytosol] + D-ribose [cytosol] => ADP [cytosol] + proton [cytosol] + hydrogenphosphate [cytosol] + D-ribose [periplasm] | several | - | - | -
L-Rhamnose diffusion extracellular to periplasm | L-Rhamnose [extracellular space] <=> L-Rhamnose [periplasm] | several | - | - | -
L-rhamnose transport via proton symport, periplasmatic | proton [periplasm] + L-Rhamnose [periplasm] <=> proton [cytosol] + L-Rhamnose [cytosol] | several | - | - | -
SKF 104557 Carbamyl Glucuronide diffusion extracellular to periplasm | SKF 104557 Carbamyl Glucuronide [extracellular space] <=> SKF 104557 Carbamyl Glucuronide [periplasm] | several | - | - | -
Glucuronate transport in via proton symport SKF 104557 Carbamyl Glucuronide, periplasmatic | proton [periplasm] + SKF 104557 Carbamyl Glucuronide [periplasm] => proton [cytosol] + SKF 104557 Carbamyl Glucuronide [cytosol] | several | - | - | -
beta-glucuronidase reaction product export SKF 104557  (N-Despropyl Ropinirole), periplasmatic | SKF 104557 (N-Despropyl Ropinirole) [cytosol] => SKF 104557 (N-Despropyl Ropinirole) [periplasm] | several | - | - | -
SKF 104557  (N-Despropyl Ropinirole) diffusion extracellular to periplasm | SKF 104557 (N-Despropyl Ropinirole) [extracellular space] <=> SKF 104557 (N-Despropyl Ropinirole) [periplasm] | several | - | - | -
SKF 96990 Glucuronide diffusion extracellular to periplasm | SKF 96990 Glucuronide [extracellular space] <=> SKF 96990 Glucuronide [periplasm] | several | - | - | -
Glucuronate transport in via proton symport SKF 96990 Glucuronide, periplasmatic | proton [periplasm] + SKF 96990 Glucuronide [periplasm] => proton [cytosol] + SKF 96990 Glucuronide [cytosol] | several | - | - | -
beta-glucuronidase reaction product export SKF 96990, periplasmatic | SKF 96990 [cytosol] => SKF 96990 [periplasm] | several | - | - | -
SKF 96990 diffusion extracellular to periplasm | SKF 96990 [extracellular space] <=> SKF 96990 [periplasm] | several | - | - | -
SKF 89124 Glucuronide diffusion extracellular to periplasm | SKF 89124 Glucuronide [extracellular space] <=> SKF 89124 Glucuronide [periplasm] | several | - | - | -
Glucuronate transport in via proton symport SKF 89124 Glucuronide, periplasmatic | proton [periplasm] + SKF 89124 Glucuronide [periplasm] => proton [cytosol] + SKF 89124 Glucuronide [cytosol] | several | - | - | -
beta-glucuronidase reaction product export Hydroxy Ropinirole, periplasmatic | Hydroxy Ropinirole [cytosol] => Hydroxy Ropinirole [periplasm] | several | - | - | -
Hydroxy Ropinirole diffusion extracellular to periplasm | Hydroxy Ropinirole [extracellular space] <=> Hydroxy Ropinirole [periplasm] | several | - | - | -
rosuvastatin-glucuronide diffusion extracellular to periplasm | rosuvastatin-glucuronide [extracellular space] <=> rosuvastatin-glucuronide [periplasm] | several | - | - | -
Glucuronate transport in via proton symport rosuvastatin-glucuronide, periplasmatic | proton [periplasm] + rosuvastatin-glucuronide [periplasm] => proton [cytosol] + rosuvastatin-glucuronide [cytosol] | several | - | - | -
beta-glucuronidase reaction product export rosuvastatin, periplasmatic | rosuvastatin [cytosol] => rosuvastatin [periplasm] | several | - | - | -
rosuvastatin diffusion extracellular to periplasm | rosuvastatin [extracellular space] <=> rosuvastatin [periplasm] | several | - | - | -
R-6-Hydroxywarfarin Glucuronate diffusion extracellular to periplasm | R-6-Hydroxywarfarin Glucuronate [extracellular space] <=> R-6-Hydroxywarfarin Glucuronate [periplasm] | several | - | - | -
Glucuronate transport in via proton symport R-6-Hydroxywarfarin Glucuronate, periplasmatic | R-6-Hydroxywarfarin Glucuronate [periplasm] + proton [periplasm] => R-6-Hydroxywarfarin Glucuronate [cytosol] + proton [cytosol] | several | - | - | -
beta-glucuronidase reaction product export R-6-Hydroxywarfarin, periplasmatic | R-6-Hydroxywarfarin [cytosol] => R-6-Hydroxywarfarin [periplasm] | several | - | - | -
R-6-Hydroxywarfarin diffusion extracellular to periplasm | R-6-Hydroxywarfarin [extracellular space] <=> R-6-Hydroxywarfarin [periplasm] | several | - | - | -
R-7-Hydroxy Warfarin Glucuronate diffusion extracellular to periplasm | R-7-Hydroxy Warfarin Glucuronate [extracellular space] <=> R-7-Hydroxy Warfarin Glucuronate [periplasm] | several | - | - | -
Glucuronate transport in via proton symport R-7-Hydroxy Warfarin Glucuronate, periplasmatic | R-7-Hydroxy Warfarin Glucuronate [periplasm] + proton [periplasm] => R-7-Hydroxy Warfarin Glucuronate [cytosol] + proton [cytosol] | several | - | - | -
beta-glucuronidase reaction product export R-7-Hydroxywarfarin, periplasmatic | R-7-Hydroxywarfarin [cytosol] => R-7-Hydroxywarfarin [periplasm] | several | - | - | -
R-7-Hydroxywarfarin diffusion extracellular to periplasm | R-7-Hydroxywarfarin [extracellular space] <=> R-7-Hydroxywarfarin [periplasm] | several | - | - | -
R-8-Hydroxywarfarin Glucuronate diffusion extracellular to periplasm | R-8-Hydroxywarfarin Glucuronate [extracellular space] <=> R-8-Hydroxywarfarin Glucuronate [periplasm] | several | - | - | -
Glucuronate transport in via proton symport R-8-Hydroxywarfarin Glucuronate, periplasmatic | R-8-Hydroxywarfarin Glucuronate [periplasm] + proton [periplasm] => R-8-Hydroxywarfarin Glucuronate [cytosol] + proton [cytosol] | several | - | - | -
beta-glucuronidase reaction product export R-8-Hydroxywarfarin, periplasmatic | R-8-Hydroxywarfarin [cytosol] => R-8-Hydroxywarfarin [periplasm] | several | - | - | -
R-8-Hydroxywarfarin diffusion extracellular to periplasm | R-8-Hydroxywarfarin [extracellular space] <=> R-8-Hydroxywarfarin [periplasm] | several | - | - | -
Salicin diffusion extracellular to periplasm | Salicin [extracellular space] <=> Salicin [periplasm] | several | - | - | -
salicin transport via PEP:Pyr PTS, periplasmatic | Phosphoenolpyruvate [cytosol] + Salicin [periplasm] => Pyruvate [cytosol] + Salicin 6-phosphate [cytosol] | several | - | - | -
D-glucitol diffusion extracellular to periplasm | D-glucitol [extracellular space] <=> D-glucitol [periplasm] | several | - | - | -
D sorbitol transport via PEPPyr PTS, periplasmatic | Phosphoenolpyruvate [cytosol] + D-glucitol [periplasm] => Pyruvate [cytosol] + D-Sorbitol 6-phosphate [cytosol] | several | - | - | -
beta-glucuronidase reaction product export Sb-611855 (Intermediate Of M3), periplasmatic | Sb-611855 (Intermediate Of M3) [cytosol] => Sb-611855 (Intermediate Of M3) [periplasm] | several | - | - | -
Sb-611855 (Intermediate Of M3) diffusion extracellular to periplasm | Sb-611855 (Intermediate Of M3) [extracellular space] <=> Sb-611855 (Intermediate Of M3) [periplasm] | several | - | - | -

Subsystem: Transport, periplasmatic